# Metabolic pathways - Desulfolutivibrio sulfodismutans (part 1 of 6)
KEGG pathway dsd01100
Organism: Desulfolutivibrio sulfodismutans (Prokaryotes > Bacteria > Thermodesulfobacteriota > Desulfolutivibrio)
Genes are placed on KEGG's reference pathway by orthology. The organism may not use every step.
Class: Pathway map

## Fatty acid biosynthesis, elongation (module M00083, complete in this genome)
(1) Acetyl-[acyl-carrier protein] + Malonyl-[acyl-carrier protein] <=> Acetoacetyl-[acp]. Acetyl-[acyl-carrier protein] + Malonyl-[acyl-carrier protein] <=> Acetoacetyl-[acp] + CO2 + Acyl-carrier protein (R04355, EC 2.3.1.179). Catalysed by 3-oxoacyl-[acyl-carrier-protein] synthase II: fabF (GD606_16480).
(2) Acetoacetyl-[acp] <=> (3R)-3-Hydroxybutanoyl-[acyl-carrier protein]. (3R)-3-Hydroxybutanoyl-[acyl-carrier protein] + NADP+ <=> Acetoacetyl-[acp] + NADPH + H+ (R04533, EC 1.1.1.100). Catalysed by 3-oxoacyl-[acyl-carrier protein] reductase: fabG (GD606_16470).
(3) (3R)-3-Hydroxybutanoyl-[acyl-carrier protein] <=> But-2-enoyl-[acyl-carrier protein]. (3R)-3-Hydroxybutanoyl-[acyl-carrier protein] <=> But-2-enoyl-[acyl-carrier protein] + H2O (R04428, EC 4.2.1.59). Catalysed by 3-hydroxyacyl-[acyl-carrier-protein] dehydratase: fabZ (GD606_15265).
(4) But-2-enoyl-[acyl-carrier protein] <=> Butyryl-[acp]. Butyryl-[acp] + NAD+ <=> But-2-enoyl-[acyl-carrier protein] + NADH + H+ (R04429, EC 1.3.1.9). Catalysed by enoyl-[acyl-carrier protein] reductase I: GD606_07215. Alternatively: Butyryl-[acp] + NADP+ <=> But-2-enoyl-[acyl-carrier protein] + NADPH + H+ (R04430, EC 1.3.1.10). Catalysed by enoyl-[acyl-carrier protein] reductase I: GD606_07215.
(5) Butyryl-[acp] + Malonyl-[acyl-carrier protein] <=> 3-Oxohexanoyl-[acp]. Butyryl-[acp] + Malonyl-[acyl-carrier protein] <=> 3-Oxohexanoyl-[acp] + CO2 + Acyl-carrier protein (R04952, EC 2.3.1.179). Catalysed by 3-oxoacyl-[acyl-carrier-protein] synthase II: fabF.
(6) 3-Oxohexanoyl-[acp] <=> (3R)-3-Hydroxyhexanoyl-[acyl-carrier protein]. (3R)-3-Hydroxyhexanoyl-[acyl-carrier protein] + NADP+ <=> 3-Oxohexanoyl-[acp] + NADPH + H+ (R04953, EC 1.1.1.100). Catalysed by 3-oxoacyl-[acyl-carrier protein] reductase: fabG.
(7) (3R)-3-Hydroxyhexanoyl-[acyl-carrier protein] <=> trans-Hex-2-enoyl-[acp]. (3R)-3-Hydroxyhexanoyl-[acyl-carrier protein] <=> trans-Hex-2-enoyl-[acp] + H2O (R04954, EC 4.2.1.59). Catalysed by 3-hydroxyacyl-[acyl-carrier-protein] dehydratase: fabZ.
(8) trans-Hex-2-enoyl-[acp] <=> Hexanoyl-[acp]. Hexanoyl-[acp] + NAD+ <=> trans-Hex-2-enoyl-[acp] + NADH + H+ (R04955, EC 1.3.1.9). Catalysed by enoyl-[acyl-carrier protein] reductase I: GD606_07215. Alternatively: Hexanoyl-[acp] + NADP+ <=> trans-Hex-2-enoyl-[acp] + NADPH + H+ (R04956, EC 1.3.1.10). Catalysed by enoyl-[acyl-carrier protein] reductase I: GD606_07215.
(9) Hexanoyl-[acp] + Malonyl-[acyl-carrier protein] <=> 3-Oxooctanoyl-[acp]. Hexanoyl-[acp] + Malonyl-[acyl-carrier protein] <=> 3-Oxooctanoyl-[acp] + CO2 + Acyl-carrier protein (R04957, EC 2.3.1.179). Catalysed by 3-oxoacyl-[acyl-carrier-protein] synthase II: fabF.
(10) 3-Oxooctanoyl-[acp] <=> (3R)-3-Hydroxyoctanoyl-[acyl-carrier protein]. (3R)-3-Hydroxyoctanoyl-[acyl-carrier protein] + NADP+ <=> 3-Oxooctanoyl-[acp] + NADPH + H+ (R04536, EC 1.1.1.100). Catalysed by 3-oxoacyl-[acyl-carrier protein] reductase: fabG.
(11) (3R)-3-Hydroxyoctanoyl-[acyl-carrier protein] <=> trans-Oct-2-enoyl-[acp]. (3R)-3-Hydroxyoctanoyl-[acyl-carrier protein] <=> trans-Oct-2-enoyl-[acp] + H2O (R04537, EC 4.2.1.59). Catalysed by 3-hydroxyacyl-[acyl-carrier-protein] dehydratase: fabZ.
(12) trans-Oct-2-enoyl-[acp] <=> Octanoyl-[acp]. Octanoyl-[acp] + NAD+ <=> trans-Oct-2-enoyl-[acp] + NADH + H+ (R04958, EC 1.3.1.9). Catalysed by enoyl-[acyl-carrier protein] reductase I: GD606_07215. Alternatively: Octanoyl-[acp] + NADP+ <=> trans-Oct-2-enoyl-[acp] + NADPH + H+ (R04959, EC 1.3.1.10). Catalysed by enoyl-[acyl-carrier protein] reductase I: GD606_07215.
(13) Octanoyl-[acp] + Malonyl-[acyl-carrier protein] <=> 3-Oxodecanoyl-[acp]. Octanoyl-[acp] + Malonyl-[acyl-carrier protein] <=> 3-Oxodecanoyl-[acp] + CO2 + Acyl-carrier protein (R04960, EC 2.3.1.179). Catalysed by 3-oxoacyl-[acyl-carrier-protein] synthase II: fabF.
(14) 3-Oxodecanoyl-[acp] <=> (3R)-3-Hydroxydecanoyl-[acyl-carrier protein]. (3R)-3-Hydroxydecanoyl-[acyl-carrier protein] + NADP+ <=> 3-Oxodecanoyl-[acp] + NADPH (R04534, EC 1.1.1.100). Catalysed by 3-oxoacyl-[acyl-carrier protein] reductase: fabG.
(15) (3R)-3-Hydroxydecanoyl-[acyl-carrier protein] <=> trans-Dec-2-enoyl-[acp]. (3R)-3-Hydroxydecanoyl-[acyl-carrier protein] <=> trans-Dec-2-enoyl-[acp] + H2O (R04535, EC 4.2.1.59). Catalysed by 3-hydroxyacyl-[acyl-carrier-protein] dehydratase: fabZ.
(16) trans-Dec-2-enoyl-[acp] <=> Decanoyl-[acp]. Decanoyl-[acp] + NAD+ <=> trans-Dec-2-enoyl-[acp] + NADH + H+ (R04961, EC 1.3.1.9). Catalysed by enoyl-[acyl-carrier protein] reductase I: GD606_07215. Alternatively: Decanoyl-[acp] + NADP+ <=> trans-Dec-2-enoyl-[acp] + NADPH + H+ (R04962, EC 1.3.1.10). Catalysed by enoyl-[acyl-carrier protein] reductase I: GD606_07215.
(17) Decanoyl-[acp] + Malonyl-[acyl-carrier protein] <=> 3-Oxododecanoyl-[acp]. Decanoyl-[acp] + Malonyl-[acyl-carrier protein] <=> 3-Oxododecanoyl-[acp] + CO2 + Acyl-carrier protein (R04963, EC 2.3.1.179). Catalysed by 3-oxoacyl-[acyl-carrier-protein] synthase II: fabF.
(18) 3-Oxododecanoyl-[acp] <=> (3R)-3-Hydroxydodecanoyl-[acyl-carrier protein]. (3R)-3-Hydroxydodecanoyl-[acyl-carrier protein] + NADP+ <=> 3-Oxododecanoyl-[acp] + NADPH + H+ (R04964, EC 1.1.1.100). Catalysed by 3-oxoacyl-[acyl-carrier protein] reductase: fabG.
(19) (3R)-3-Hydroxydodecanoyl-[acyl-carrier protein] <=> trans-Dodec-2-enoyl-[acp]. (3R)-3-Hydroxydodecanoyl-[acyl-carrier protein] <=> trans-Dodec-2-enoyl-[acp] + H2O (R04965, EC 4.2.1.59). Catalysed by 3-hydroxyacyl-[acyl-carrier-protein] dehydratase: fabZ.
(20) trans-Dodec-2-enoyl-[acp] <=> Dodecanoyl-[acyl-carrier protein]. Dodecanoyl-[acyl-carrier protein] + NAD+ <=> trans-Dodec-2-enoyl-[acp] + NADH + H+ (R04724, EC 1.3.1.9). Catalysed by enoyl-[acyl-carrier protein] reductase I: GD606_07215. Alternatively: Dodecanoyl-[acyl-carrier protein] + NADP+ <=> trans-Dodec-2-enoyl-[acp] + NADPH + H+ (R04725, EC 1.3.1.10). Catalysed by enoyl-[acyl-carrier protein] reductase I: GD606_07215.
(21) Dodecanoyl-[acyl-carrier protein] + Malonyl-[acyl-carrier protein] <=> 3-Oxotetradecanoyl-[acp]. Dodecanoyl-[acyl-carrier protein] + Malonyl-[acyl-carrier protein] <=> 3-Oxotetradecanoyl-[acp] + CO2 + Acyl-carrier protein (R04726, EC 2.3.1.179). Catalysed by 3-oxoacyl-[acyl-carrier-protein] synthase II: fabF.
(22) 3-Oxotetradecanoyl-[acp] <=> (3R)-3-Hydroxytetradecanoyl-[acyl-carrier protein]. (3R)-3-Hydroxytetradecanoyl-[acyl-carrier protein] + NADP+ <=> 3-Oxotetradecanoyl-[acp] + NADPH + H+ (R04566, EC 1.1.1.100). Catalysed by 3-oxoacyl-[acyl-carrier protein] reductase: fabG.
(23) (3R)-3-Hydroxytetradecanoyl-[acyl-carrier protein] <=> trans-Tetradec-2-enoyl-[acp]. (3R)-3-Hydroxytetradecanoyl-[acyl-carrier protein] <=> trans-Tetradec-2-enoyl-[acp] + H2O (R04568, EC 4.2.1.59). Catalysed by 3-hydroxyacyl-[acyl-carrier-protein] dehydratase: fabZ.
(24) trans-Tetradec-2-enoyl-[acp] <=> Tetradecanoyl-[acp]. Tetradecanoyl-[acp] + NAD+ <=> trans-Tetradec-2-enoyl-[acp] + NADH + H+ (R04966, EC 1.3.1.9). Catalysed by enoyl-[acyl-carrier protein] reductase I: GD606_07215. Alternatively: Tetradecanoyl-[acp] + NADP+ <=> trans-Tetradec-2-enoyl-[acp] + NADPH + H+ (R04967, EC 1.3.1.10). Catalysed by enoyl-[acyl-carrier protein] reductase I: GD606_07215.
(25) Tetradecanoyl-[acp] + Malonyl-[acyl-carrier protein] <=> 3-Oxohexadecanoyl-[acp]. Tetradecanoyl-[acp] + Malonyl-[acyl-carrier protein] <=> 3-Oxohexadecanoyl-[acp] + CO2 + Acyl-carrier protein (R04968, EC 2.3.1.179). Catalysed by 3-oxoacyl-[acyl-carrier-protein] synthase II: fabF.
(26) 3-Oxohexadecanoyl-[acp] <=> (3R)-3-Hydroxypalmitoyl-[acyl-carrier protein]. (3R)-3-Hydroxypalmitoyl-[acyl-carrier protein] + NADP+ <=> 3-Oxohexadecanoyl-[acp] + NADPH + H+ (R04543, EC 1.1.1.100). Catalysed by 3-oxoacyl-[acyl-carrier protein] reductase: fabG.
(27) (3R)-3-Hydroxypalmitoyl-[acyl-carrier protein] <=> trans-Hexadec-2-enoyl-[acp]. (3R)-3-Hydroxypalmitoyl-[acyl-carrier protein] <=> trans-Hexadec-2-enoyl-[acp] + H2O (R04544, EC 4.2.1.59). Catalysed by 3-hydroxyacyl-[acyl-carrier-protein] dehydratase: fabZ.
(28) trans-Hexadec-2-enoyl-[acp] <=> Hexadecanoyl-[acp]. Hexadecanoyl-[acp] + NAD+ <=> trans-Hexadec-2-enoyl-[acp] + NADH + H+ (R04969, EC 1.3.1.9). Catalysed by enoyl-[acyl-carrier protein] reductase I: GD606_07215. Alternatively: Hexadecanoyl-[acp] + NADP+ <=> trans-Hexadec-2-enoyl-[acp] + NADPH + H+ (R04970, EC 1.3.1.10). Catalysed by enoyl-[acyl-carrier protein] reductase I: GD606_07215.

## Valine/isoleucine biosynthesis, pyruvate => valine / 2-oxobutanoate => isoleucine (module M00019, complete in this genome)
(1) Pyruvate <=> (S)-2-Acetolactate. (S)-2-Acetolactate + CO2 <=> 2 Pyruvate (R00226, EC 2.2.1.6). Catalysed by acetolactate synthase I/II/III large subunit: ilvB (GD606_01285), ilvB (GD606_02245), GD606_19330; acetolactate synthase I/III small subunit: ilvN (GD606_02250).
(2) (S)-2-Acetolactate <=> 3-Hydroxy-3-methyl-2-oxobutanoic acid (R05071, EC 1.1.1.86). Catalysed by ketol-acid reductoisomerase: ilvC (GD606_02255).
(3) 3-Hydroxy-3-methyl-2-oxobutanoic acid => (R)-2,3-Dihydroxy-3-methylbutanoate. (R)-2,3-Dihydroxy-3-methylbutanoate + NADP+ <=> 3-Hydroxy-3-methyl-2-oxobutanoic acid + NADPH + H+ (R04440, EC 1.1.1.86). Catalysed by ketol-acid reductoisomerase: ilvC.
Alternative to steps 2-3: (S)-2-Acetolactate => (R)-2,3-Dihydroxy-3-methylbutanoate. (R)-2,3-Dihydroxy-3-methylbutanoate + NADP+ <=> (S)-2-Acetolactate + NADPH + H+ (R04439, EC 1.1.1.86). Catalysed by ketol-acid reductoisomerase: ilvC.
(4) (R)-2,3-Dihydroxy-3-methylbutanoate <=> 3-Methyl-2-oxobutanoic acid. (R)-2,3-Dihydroxy-3-methylbutanoate <=> 3-Methyl-2-oxobutanoic acid + H2O (R04441, EC 4.2.1.9). Catalysed by dihydroxy-acid dehydratase: ilvD (GD606_13040).
(5) 3-Methyl-2-oxobutanoic acid <=> L-Valine. L-Valine + 2-Oxoglutarate <=> 3-Methyl-2-oxobutanoic acid + L-Glutamate (R01214, EC 2.6.1.42). Catalysed by branched-chain amino acid aminotransferase: GD606_06705.
(6) New starting compound: 2-Oxobutanoate <=> (S)-2-Aceto-2-hydroxybutanoate. Pyruvate + 2-Oxobutanoate <=> (S)-2-Aceto-2-hydroxybutanoate + CO2 (R08648, EC 2.2.1.6). Catalysed by acetolactate synthase I/II/III large subunit: ilvB, GD606_19330; acetolactate synthase I/III small subunit: ilvN.
(7) (S)-2-Aceto-2-hydroxybutanoate <=> (R)-3-Hydroxy-3-methyl-2-oxopentanoate (R05069, EC 1.1.1.86). Catalysed by ketol-acid reductoisomerase: ilvC.
(8) (R)-3-Hydroxy-3-methyl-2-oxopentanoate => (R)-2,3-Dihydroxy-3-methylpentanoate. (R)-2,3-Dihydroxy-3-methylpentanoate + NADP+ <=> (R)-3-Hydroxy-3-methyl-2-oxopentanoate + NADPH + H+ (R05068, EC 1.1.1.86). Catalysed by ketol-acid reductoisomerase: ilvC.
(9) (R)-2,3-Dihydroxy-3-methylpentanoate <=> (S)-3-Methyl-2-oxopentanoic acid. (R)-2,3-Dihydroxy-3-methylpentanoate <=> (S)-3-Methyl-2-oxopentanoic acid + H2O (R05070, EC 4.2.1.9). Catalysed by dihydroxy-acid dehydratase: ilvD.
(10) (S)-3-Methyl-2-oxopentanoic acid <=> L-Isoleucine. L-Isoleucine + 2-Oxoglutarate <=> (S)-3-Methyl-2-oxopentanoic acid + L-Glutamate (R02199, EC 2.6.1.42). Catalysed by branched-chain amino acid aminotransferase: GD606_06705.

## Glycolysis (Embden-Meyerhof pathway), glucose => pyruvate (module M00001, complete in this genome)
(1) alpha-D-Glucose <=> alpha-D-Glucose 6-phosphate. ATP + alpha-D-Glucose <=> ADP + alpha-D-Glucose 6-phosphate (R01786, EC 2.7.1.2). Catalysed by glucokinase: GD606_09080.
(2) alpha-D-Glucose 6-phosphate <=> D-Fructose 6-phosphate (R13199, EC 5.3.1.9). Catalysed by glucose-6-phosphate isomerase: GD606_01120.
(3) D-Fructose 6-phosphate <=> D-Fructose 1,6-bisphosphate. ATP + D-Fructose 6-phosphate <=> ADP + D-Fructose 1,6-bisphosphate (R00756, EC 2.7.1.11). Catalysed by 6-phosphofructokinase 1: GD606_09655, GD606_17155.
(4) D-Fructose 1,6-bisphosphate <=> Glycerone phosphate + D-Glyceraldehyde 3-phosphate (R01068, EC 4.1.2.13). Catalysed by fructose-bisphosphate aldolase, class II: GD606_17320; fructose-bisphosphate aldolase, class I: GD606_00255, GD606_13640; fructose-bisphosphate aldolase / 2-amino-3,7-dideoxy-D-threo-hept-6-ulosonate synthase: GD606_01860, GD606_15915.
(5) Glycerone phosphate <=> D-Glyceraldehyde 3-phosphate. D-Glyceraldehyde 3-phosphate <=> Glycerone phosphate (R01015, EC 5.3.1.1). Catalysed by triosephosphate isomerase (TIM): GD606_04750.
(6) D-Glyceraldehyde 3-phosphate <=> 3-Phospho-D-glyceroyl phosphate. D-Glyceraldehyde 3-phosphate + Orthophosphate + NAD+ <=> 3-Phospho-D-glyceroyl phosphate + NADH + H+ (R01061, EC 1.2.1.12). Catalysed by glyceraldehyde 3-phosphate dehydrogenase (phosphorylating): gap (GD606_08940), gap (GD606_14405).
(7) 3-Phospho-D-glyceroyl phosphate <=> 3-Phospho-D-glycerate. ATP + 3-Phospho-D-glycerate <=> ADP + 3-Phospho-D-glyceroyl phosphate (R01512, EC 2.7.2.3). Catalysed by phosphoglycerate kinase: rimI (GD606_04755).
(8) 3-Phospho-D-glycerate <=> 2-Phospho-D-glycerate. 2-Phospho-D-glycerate <=> 3-Phospho-D-glycerate (R01518, EC 5.4.2.11, 5.4.2.12). Catalysed by 2,3-bisphosphoglycerate-dependent phosphoglycerate mutase: gpmA (GD606_00510); 2,3-bisphosphoglycerate-independent phosphoglycerate mutase: GD606_01410; 2,3-bisphosphoglycerate-independent phosphoglycerate mutase: GD606_04420, apgM (GD606_05790).
(9) 2-Phospho-D-glycerate <=> Phosphoenolpyruvate. 2-Phospho-D-glycerate <=> Phosphoenolpyruvate + H2O (R00658, EC 4.2.1.11). Catalysed by enolase 1/2/3: GD606_00370.
(10) Phosphoenolpyruvate <=> Pyruvate. ATP + Pyruvate <=> ADP + Phosphoenolpyruvate (R00200, EC 2.7.1.40). Catalysed by pyruvate kinase: pyk (GD606_17010).

## C5 isoprenoid biosynthesis, non-mevalonate pathway (module M00096, complete in this genome)
(1) D-Glyceraldehyde 3-phosphate + Pyruvate <=> 1-Deoxy-D-xylulose 5-phosphate. Pyruvate + D-Glyceraldehyde 3-phosphate <=> 1-Deoxy-D-xylulose 5-phosphate + CO2 (R05636, EC 2.2.1.7). Catalysed by 1-deoxy-D-xylulose-5-phosphate synthase: dxs (GD606_07395).
(2) 1-Deoxy-D-xylulose 5-phosphate <=> 2-C-Methyl-D-erythritol 4-phosphate. 2-C-Methyl-D-erythritol 4-phosphate + NADP+ <=> 1-Deoxy-D-xylulose 5-phosphate + NADPH + H+ (R05688, EC 1.1.1.267). Catalysed by 1-deoxy-D-xylulose-5-phosphate reductoisomerase: GD606_09265.
(3) 2-C-Methyl-D-erythritol 4-phosphate <=> 4-(Cytidine 5'-diphospho)-2-C-methyl-D-erythritol. 2-C-Methyl-D-erythritol 4-phosphate + CTP <=> 4-(Cytidine 5'-diphospho)-2-C-methyl-D-erythritol + Diphosphate (R05633, EC 2.7.7.60). Catalysed by 2-C-methyl-D-erythritol 4-phosphate cytidylyltransferase / 2-C-methyl-D-erythritol 2,4-cyclodiphosphate synthase: ispD (GD606_01685).
(4) 4-(Cytidine 5'-diphospho)-2-C-methyl-D-erythritol <=> 2-Phospho-4-(cytidine 5'-diphospho)-2-C-methyl-D-erythritol. 4-(Cytidine 5'-diphospho)-2-C-methyl-D-erythritol + ATP <=> 2-Phospho-4-(cytidine 5'-diphospho)-2-C-methyl-D-erythritol + ADP (R05634, EC 2.7.1.148). Catalysed by 4-diphosphocytidyl-2-C-methyl-D-erythritol kinase: GD606_05150.
(5) 2-Phospho-4-(cytidine 5'-diphospho)-2-C-methyl-D-erythritol <=> 2-C-Methyl-D-erythritol 2,4-cyclodiphosphate. 2-Phospho-4-(cytidine 5'-diphospho)-2-C-methyl-D-erythritol <=> 2-C-Methyl-D-erythritol 2,4-cyclodiphosphate + CMP (R05637, EC 4.6.1.12). Catalysed by 2-C-methyl-D-erythritol 4-phosphate cytidylyltransferase / 2-C-methyl-D-erythritol 2,4-cyclodiphosphate synthase: ispD.
(6) 2-C-Methyl-D-erythritol 2,4-cyclodiphosphate <=> 1-Hydroxy-2-methyl-2-butenyl 4-diphosphate. 2-C-Methyl-D-erythritol 2,4-cyclodiphosphate + 2 Reduced ferredoxin <=> 1-Hydroxy-2-methyl-2-butenyl 4-diphosphate + H2O + 2 Oxidized ferredoxin (R08689, EC 1.17.7.1). Catalysed by (E)-4-hydroxy-3-methylbut-2-enyl-diphosphate synthase: ispG (GD606_04300). Alternatively: 1-Hydroxy-2-methyl-2-butenyl 4-diphosphate + H2O + Oxidized flavodoxin <=> 2-C-Methyl-D-erythritol 2,4-cyclodiphosphate + Reduced flavodoxin (R10859, EC 1.17.7.3). Catalysed by (E)-4-hydroxy-3-methylbut-2-enyl-diphosphate synthase: ispG.
(7) 1-Hydroxy-2-methyl-2-butenyl 4-diphosphate <=> Isopentenyl diphosphate. 1-Hydroxy-2-methyl-2-butenyl 4-diphosphate + 2 Reduced ferredoxin + 2 H+ <=> Isopentenyl diphosphate + 2 Oxidized ferredoxin + H2O (R05884, EC 1.17.7.4). Catalysed by 4-hydroxy-3-methylbut-2-en-1-yl diphosphate reductase: ispH (GD606_06715).
(8) Isopentenyl diphosphate <=> Dimethylallyl diphosphate (R01123, EC 5.3.3.2). Catalysed by isopentenyl-diphosphate Delta-isomerase: GD606_04760.

## Lysine biosynthesis, DAP aminotransferase pathway, aspartate => lysine (module M00527, complete in this genome)
(1) L-Aspartate <=> 4-Phospho-L-aspartate. ATP + L-Aspartate <=> ADP + 4-Phospho-L-aspartate (R00480, EC 2.7.2.4). Catalysed by aspartate kinase: GD606_07460.
(2) 4-Phospho-L-aspartate <=> L-Aspartate 4-semialdehyde. L-Aspartate 4-semialdehyde + Orthophosphate + NADP+ <=> 4-Phospho-L-aspartate + NADPH + H+ (R02291, EC 1.2.1.11). Catalysed by aspartate-semialdehyde dehydrogenase: GD606_00605.
(3) L-Aspartate 4-semialdehyde <=> (2S,4S)-4-Hydroxy-2,3,4,5-tetrahydrodipicolinate. L-Aspartate 4-semialdehyde + Pyruvate <=> (2S,4S)-4-Hydroxy-2,3,4,5-tetrahydrodipicolinate + H2O (R10147, EC 4.3.3.7). Catalysed by 4-hydroxy-tetrahydrodipicolinate synthase: GD606_17720.
(4) (2S,4S)-4-Hydroxy-2,3,4,5-tetrahydrodipicolinate <=> 2,3,4,5-Tetrahydrodipicolinate. 2,3,4,5-Tetrahydrodipicolinate + NAD+ + H2O <=> (2S,4S)-4-Hydroxy-2,3,4,5-tetrahydrodipicolinate + NADH + H+ (R04198, EC 1.17.1.8). Catalysed by 4-hydroxy-tetrahydrodipicolinate reductase: GD606_01375. Alternatively: 2,3,4,5-Tetrahydrodipicolinate + NADP+ + H2O <=> (2S,4S)-4-Hydroxy-2,3,4,5-tetrahydrodipicolinate + NADPH + H+ (R04199, EC 1.17.1.8). Catalysed by 4-hydroxy-tetrahydrodipicolinate reductase: GD606_01375.
(5) 2,3,4,5-Tetrahydrodipicolinate <=> LL-2,6-Diaminoheptanedioate. LL-2,6-Diaminoheptanedioate + 2-Oxoglutarate <=> 2,3,4,5-Tetrahydrodipicolinate + L-Glutamate + H2O (R07613, EC 2.6.1.83). Catalysed by LL-diaminopimelate aminotransferase: GD606_05025.
(6) LL-2,6-Diaminoheptanedioate <=> meso-2,6-Diaminoheptanedioate (R02735, EC 5.1.1.7). Catalysed by diaminopimelate epimerase: GD606_12850.
(7) meso-2,6-Diaminoheptanedioate <=> L-Lysine. meso-2,6-Diaminoheptanedioate <=> L-Lysine + CO2 (R00451, EC 4.1.1.20). Catalysed by diaminopimelate decarboxylase: lysA (GD606_01580).

## Gluconeogenesis, oxaloacetate => fructose-6P (module M00003, complete in this genome)
(1) Oxaloacetate <=> Phosphoenolpyruvate. ATP + Oxaloacetate <=> ADP + Phosphoenolpyruvate + CO2 (R00341, EC 4.1.1.49). Catalysed by phosphoenolpyruvate carboxykinase (ATP): GD606_07290.
(2) Phosphoenolpyruvate <=> 2-Phospho-D-glycerate. Reaction R00658 (GD606_00370), as in step 9 of module M00001.
(3) 2-Phospho-D-glycerate <=> 3-Phospho-D-glycerate. Reaction R01518 (gpmA, GD606_01410, GD606_04420, apgM), as in step 8 of module M00001.
(4) 3-Phospho-D-glycerate <=> 3-Phospho-D-glyceroyl phosphate. Reaction R01512 (rimI), as in step 7 of module M00001.
(5) 3-Phospho-D-glyceroyl phosphate <=> D-Glyceraldehyde 3-phosphate. Reaction R01061 (gap), as in step 6 of module M00001.
(6) D-Glyceraldehyde 3-phosphate <=> Glycerone phosphate. Reaction R01015 (GD606_04750), as in step 5 of module M00001.
(7) Glycerone phosphate + D-Glyceraldehyde 3-phosphate <=> D-Fructose 1,6-bisphosphate. Reaction R01068 (GD606_17320, GD606_00255, GD606_13640, GD606_01860, GD606_15915), as in step 4 of module M00001.
(8) D-Fructose 1,6-bisphosphate <=> D-Fructose 6-phosphate. D-Fructose 1,6-bisphosphate + H2O <=> D-Fructose 6-phosphate + Orthophosphate (R00762, EC 3.1.3.11). Catalysed by fructose-1,6-bisphosphatase II: glpX (GD606_05415); fructose-1,6-bisphosphatase I: GD606_02135.

## Citrate cycle, first carbon oxidation, oxaloacetate => 2-oxoglutarate (module M00010, complete in this genome)
(1) Oxaloacetate + Acetyl-CoA <=> Citrate. Citrate + CoA <=> Acetyl-CoA + H2O + Oxaloacetate (R00351, EC 2.3.3.1). Catalysed by citrate synthase: gltA (GD606_07405), GD606_18285.
(2) Citrate <=> Isocitrate. Citrate <=> cis-Aconitate + H2O (R01325, EC 4.2.1.3). Catalysed by aconitate hydratase A / 2-methylisocitrate dehydratase: GD606_15190. Then: Isocitrate <=> cis-Aconitate + H2O (R01900, EC 4.2.1.3). Catalysed by aconitate hydratase A / 2-methylisocitrate dehydratase: GD606_15190. Alternatively: Citrate <=> Isocitrate (R01324, EC 4.2.1.3). Catalysed by aconitate hydratase A / 2-methylisocitrate dehydratase: GD606_15190.
(3) Isocitrate <=> 2-Oxoglutarate. Isocitrate + NADP+ <=> Oxalosuccinate + NADPH + H+ (R01899, EC 1.1.1.42). Catalysed by isocitrate dehydrogenase: GD606_04635. Then: Oxalosuccinate <=> 2-Oxoglutarate + CO2 (R00268, EC 1.1.1.42). Catalysed by isocitrate dehydrogenase: GD606_04635. Alternatively: Isocitrate + NADP+ <=> 2-Oxoglutarate + CO2 + NADPH + H+ (R00267, EC 1.1.1.42). Catalysed by isocitrate dehydrogenase: GD606_04635.

## UDP-MurNAc biosynthesis, Fru-6P => UDP-MurNAc (module M00995, complete in this genome)
(1) D-Fructose 6-phosphate <=> D-Glucosamine 6-phosphate. L-Glutamine + D-Fructose 6-phosphate <=> L-Glutamate + D-Glucosamine 6-phosphate (R00768, EC 2.6.1.16). Catalysed by glutamine---fructose-6-phosphate transaminase (isomerizing): glmS (GD606_09460).
(2) D-Glucosamine 6-phosphate <=> alpha-D-Glucosamine 1-phosphate. alpha-D-Glucosamine 1-phosphate <=> D-Glucosamine 6-phosphate (R02060, EC 5.4.2.10). Catalysed by phosphoglucosamine mutase: GD606_00385.
(3) alpha-D-Glucosamine 1-phosphate <=> N-Acetyl-alpha-D-glucosamine 1-phosphate. Acetyl-CoA + alpha-D-Glucosamine 1-phosphate <=> CoA + N-Acetyl-alpha-D-glucosamine 1-phosphate (R05332, EC 2.3.1.157). Catalysed by bifunctional UDP-N-acetylglucosamine pyrophosphorylase / glucosamine-1-phosphate N-acetyltransferase: glmU (GD606_15715).
(4) N-Acetyl-alpha-D-glucosamine 1-phosphate <=> UDP-N-acetyl-alpha-D-glucosamine. UTP + N-Acetyl-alpha-D-glucosamine 1-phosphate <=> Diphosphate + UDP-N-acetyl-alpha-D-glucosamine (R00416, EC 2.7.7.23). Catalysed by bifunctional UDP-N-acetylglucosamine pyrophosphorylase / glucosamine-1-phosphate N-acetyltransferase: glmU.
(5) UDP-N-acetyl-alpha-D-glucosamine <=> UDP-N-acetyl-3-(1-carboxyvinyl)-D-glucosamine. Phosphoenolpyruvate + UDP-N-acetyl-alpha-D-glucosamine <=> UDP-N-acetyl-3-(1-carboxyvinyl)-D-glucosamine + Orthophosphate (R00660, EC 2.5.1.7). Catalysed by UDP-N-acetylglucosamine 1-carboxyvinyltransferase: murA (GD606_01870).
(6) UDP-N-acetyl-3-(1-carboxyvinyl)-D-glucosamine <=> UDP-N-acetylmuramate. UDP-N-acetylmuramate + NAD+ <=> UDP-N-acetyl-3-(1-carboxyvinyl)-D-glucosamine + NADH + H+ (R03191, EC 1.3.1.98). Catalysed by UDP-N-acetylmuramate dehydrogenase: GD606_08475. Alternatively: UDP-N-acetylmuramate + NADP+ <=> UDP-N-acetyl-3-(1-carboxyvinyl)-D-glucosamine + NADPH + H+ (R03192, EC 1.3.1.98). Catalysed by UDP-N-acetylmuramate dehydrogenase: GD606_08475.

## Tryptophan biosynthesis, chorismate => tryptophan (module M00023, complete in this genome)
(1) Chorismate <=> Anthranilate. Chorismate + Ammonia <=> Anthranilate + Pyruvate + H2O (R00985, EC 4.1.3.27). Catalysed by anthranilate synthase component I: GD606_15890; anthranilate synthase component II: GD606_15885. Alternatively: Chorismate + L-Glutamine <=> Anthranilate + Pyruvate + L-Glutamate (R00986, EC 4.1.3.27). Catalysed by anthranilate synthase component I: GD606_15890; anthranilate synthase component II: GD606_15885.
(2) Anthranilate <=> N-(5-Phospho-D-ribosyl)anthranilate. N-(5-Phospho-D-ribosyl)anthranilate + Diphosphate <=> Anthranilate + 5-Phospho-alpha-D-ribose 1-diphosphate (R01073, EC 2.4.2.18). Catalysed by anthranilate phosphoribosyltransferase: trpD (GD606_15880).
(3) N-(5-Phospho-D-ribosyl)anthranilate <=> 1-(2-Carboxyphenylamino)-1-deoxy-D-ribulose 5-phosphate (R03509, EC 5.3.1.24). Catalysed by phosphoribosylanthranilate isomerase: GD606_15870.
(4) 1-(2-Carboxyphenylamino)-1-deoxy-D-ribulose 5-phosphate <=> Indoleglycerol phosphate. 1-(2-Carboxyphenylamino)-1-deoxy-D-ribulose 5-phosphate <=> Indoleglycerol phosphate + CO2 + H2O (R03508, EC 4.1.1.48). Catalysed by indole-3-glycerol phosphate synthase: GD606_15875.
(5) Indoleglycerol phosphate <=> L-Tryptophan. L-Serine + Indoleglycerol phosphate <=> L-Tryptophan + D-Glyceraldehyde 3-phosphate + H2O (R02722, EC 4.2.1.20). Catalysed by tryptophan synthase alpha chain: GD606_15860; tryptophan synthase beta chain: trpB (GD606_15865); tryptophan synthase beta chain: GD606_01780.

## Menaquinone biosynthesis, futalosine pathway (module M00930, complete in this genome)
(1) Chorismate <=> 3-[(1-Carboxyvinyl)oxy]benzoate. Chorismate <=> 3-[(1-Carboxyvinyl)oxy]benzoate + H2O (R10666, EC 4.2.1.151). Catalysed by chorismate dehydratase: GD606_04710.
(2) 3-[(1-Carboxyvinyl)oxy]benzoate <=> 6-Amino-6-deoxyfutalosine. S-Adenosyl-L-methionine + 3-[(1-Carboxyvinyl)oxy]benzoate + H2O <=> 6-Amino-6-deoxyfutalosine + L-Methionine + HCO3- (R10667, EC 2.5.1.120). Catalysed by aminodeoxyfutalosine synthase: GD606_09000.
(3) 6-Amino-6-deoxyfutalosine <=> Futalosine. 6-Amino-6-deoxyfutalosine + H2O <=> Futalosine + Ammonia (R10695, EC 3.5.4.40). Catalysed by aminodeoxyfutalosine deaminase: GD606_13570.
(4) Futalosine <=> Dehypoxanthine futalosine. Futalosine + H2O <=> Dehypoxanthine futalosine + Hypoxanthine (R08587, EC 3.2.2.26). Catalysed by futalosine hydrolase: mqnB (GD606_08870).
(5) Dehypoxanthine futalosine <=> Cyclic dehypoxanthine futalosine. Dehypoxanthine futalosine + S-Adenosyl-L-methionine <=> Cyclic dehypoxanthine futalosine + 5'-Deoxyadenosine + L-Methionine (R08588, EC 1.21.98.1). Catalysed by cyclic dehypoxanthinyl futalosine synthase: mqnC (GD606_01550).
(6) Cyclic dehypoxanthine futalosine <=> 1,4-Dihydroxy-6-naphthoate. Cyclic dehypoxanthine futalosine <=> 1,4-Dihydroxy-6-naphthoate + Glycerone (R08589, EC 4.1.99.29). Catalysed by 5,8-dihydroxy-2-naphthoate synthase: GD606_08875.

## Ornithine biosynthesis, glutamate => ornithine (module M00028, complete in this genome)
(1) L-Glutamate <=> N-Acetyl-L-glutamate. Acetyl-CoA + L-Glutamate <=> CoA + N-Acetyl-L-glutamate (R00259, EC 2.3.1.1). Catalysed by amino-acid N-acetyltransferase: GD606_05375; glutamate N-acetyltransferase / amino-acid N-acetyltransferase: argJ (GD606_09915).
(2) N-Acetyl-L-glutamate <=> N-Acetyl-L-glutamate 5-phosphate. ATP + N-Acetyl-L-glutamate <=> ADP + N-Acetyl-L-glutamate 5-phosphate (R02649, EC 2.7.2.8). Catalysed by acetylglutamate kinase: argB (GD606_15235).
(3) N-Acetyl-L-glutamate 5-phosphate <=> N-Acetyl-L-glutamate 5-semialdehyde. N-Acetyl-L-glutamate 5-semialdehyde + Orthophosphate + NADP+ <=> N-Acetyl-L-glutamate 5-phosphate + NADPH + H+ (R03443, EC 1.2.1.38). Catalysed by N-acetyl-gamma-glutamyl-phosphate reductase: GD606_17020.
(4) N-Acetyl-L-glutamate 5-semialdehyde <=> N-Acetylornithine. N-Acetylornithine + 2-Oxoglutarate <=> N-Acetyl-L-glutamate 5-semialdehyde + L-Glutamate (R02283, EC 2.6.1.11). Catalysed by acetylornithine/N-succinyldiaminopimelate aminotransferase: GD606_17340.
(5) N-Acetylornithine <=> L-Ornithine. N-Acetylornithine + L-Glutamate <=> L-Ornithine + N-Acetyl-L-glutamate (R02282, EC 2.3.1.35). Catalysed by glutamate N-acetyltransferase / amino-acid N-acetyltransferase: argJ.

## Guanine ribonucleotide biosynthesis, IMP => GDP,GTP (module M00050, complete in this genome)
(1) IMP <=> Xanthosine 5'-phosphate. IMP + NAD+ + H2O <=> Xanthosine 5'-phosphate + NADH + H+ (R01130, EC 1.1.1.205). Catalysed by IMP dehydrogenase: guaB (GD606_07115).
(2) Xanthosine 5'-phosphate <=> GMP. ATP + Xanthosine 5'-phosphate + Ammonia <=> AMP + Diphosphate + GMP (R01230, EC 6.3.5.2). Catalysed by GMP synthase (glutamine-hydrolysing): guaA (GD606_07110). Alternatively: ATP + Xanthosine 5'-phosphate + L-Glutamine + H2O <=> AMP + Diphosphate + GMP + L-Glutamate (R01231, EC 6.3.5.2). Catalysed by GMP synthase (glutamine-hydrolysing): guaA.
(3) GMP <=> GDP. ATP + GMP <=> ADP + GDP (R00332, EC 2.7.4.8). Catalysed by guanylate kinase: GD606_18705.
(4) GDP <=> GTP. ATP + GDP <=> ADP + GTP (R00330, EC 2.7.4.6). Catalysed by nucleoside-diphosphate kinase: GD606_08120.

## Pyrimidine ribonucleotide biosynthesis, UMP => UDP/UTP,CDP/CTP (module M00052, complete in this genome)
(1) UMP <=> UDP. ATP + UMP <=> ADP + UDP (R00158, EC 2.7.4.22). Catalysed by uridylate kinase: GD606_07930.
(2) UDP <=> UTP. ATP + UDP <=> ADP + UTP (R00156, EC 2.7.4.6). Catalysed by nucleoside-diphosphate kinase: GD606_08120.
(3) UTP <=> CTP. ATP + UTP + Ammonia <=> ADP + Orthophosphate + CTP (R00571, EC 6.3.4.2). Catalysed by CTP synthase: GD606_03375. Alternatively: ATP + UTP + L-Glutamine + H2O <=> ADP + Orthophosphate + CTP + L-Glutamate (R00573, EC 6.3.4.2). Catalysed by CTP synthase: GD606_03375.
(4) CTP <=> CDP. ATP + CDP <=> ADP + CTP (R00570, EC 2.7.4.6). Catalysed by nucleoside-diphosphate kinase: GD606_08120.

## NAD biosynthesis, aspartate => quinolinate => NAD (module M00115, complete in this genome)
(1) L-Aspartate <=> Iminoaspartate. L-Aspartate + Oxygen <=> Iminoaspartate + Hydrogen peroxide (R00481, EC 1.4.3.16). Catalysed by L-aspartate oxidase: nadB (GD606_03785), GD606_11110.
(2) Iminoaspartate <=> Quinolinate. Quinolinate + 2 H2O + Orthophosphate <=> Iminoaspartate + Glycerone phosphate (R04292, EC 2.5.1.72). Catalysed by quinolinate synthase: nadA (GD606_03780).
(3) Quinolinate <=> Nicotinate D-ribonucleotide. Nicotinate D-ribonucleotide + Diphosphate + CO2 <=> Quinolinate + 5-Phospho-alpha-D-ribose 1-diphosphate (R03348, EC 2.4.2.19). Catalysed by nicotinate-nucleotide pyrophosphorylase (carboxylating): nadC (GD606_03775).
(4) Nicotinate D-ribonucleotide <=> Deamino-NAD+. ATP + Nicotinate D-ribonucleotide <=> Diphosphate + Deamino-NAD+ (R03005, EC 2.7.7.18). Catalysed by nicotinate-nucleotide adenylyltransferase: nadD (GD606_07260).
(5) Deamino-NAD+ <=> NAD+. ATP + Deamino-NAD+ + L-Glutamine + H2O <=> AMP + Diphosphate + NAD+ + L-Glutamate (R00257, EC 6.3.5.1). Catalysed by NAD+ synthase (glutamine-hydrolysing): GD606_19835.

## Pentose phosphate pathway, non-oxidative phase, fructose-6P => ribose-5P (module M00007, complete in this genome)
(1) D-Fructose 6-phosphate + D-Glyceraldehyde 3-phosphate <=> D-Erythrose 4-phosphate + D-Xylulose 5-phosphate (R01067, EC 2.2.1.1). Catalysed by transketolase: tkt (GD606_05410).
(2) D-Erythrose 4-phosphate + D-Fructose 6-phosphate <=> Sedoheptulose 7-phosphate + D-Glyceraldehyde 3-phosphate. Sedoheptulose 7-phosphate + D-Glyceraldehyde 3-phosphate <=> D-Erythrose 4-phosphate + D-Fructose 6-phosphate (R08575, EC 2.2.1.2). Catalysed by transaldolase: fsa (GD606_05010).
(3) Sedoheptulose 7-phosphate + D-Glyceraldehyde 3-phosphate <=> D-Ribose 5-phosphate + D-Xylulose 5-phosphate (R01641, EC 2.2.1.1). Catalysed by transketolase: tkt.
(4) D-Xylulose 5-phosphate <=> D-Ribulose 5-phosphate. D-Ribulose 5-phosphate <=> D-Xylulose 5-phosphate (R01529, EC 5.1.3.1). Catalysed by ribulose-phosphate 3-epimerase: rpe (GD606_11650).
